Biosynthesis of secondary metabolites - Oceanimonas pelagia (part 2 of 3)
KEGG pathway ope01110
Organism: Oceanimonas pelagia (Prokaryotes > Bacteria > other Gammaproteobacteria > Oceanimonas)
Derived from the reference map by orthology, which does not show that the pathway is active here.

Leucine biosynthesis, 2-oxoisovalerate => 2-oxoisocaproate (module M00432, complete in this genome):
Step 2: alpha-Isopropylmalate <=> (2R,3S)-3-Isopropylmalate. alpha-Isopropylmalate <=> 2-Isopropylmaleate + H2O (R03968, EC 4.2.1.33). Catalysed by 3-isopropylmalate/(R)-2-methylmalate dehydratase large subunit: leuC (PU634_00870); 3-isopropylmalate/(R)-2-methylmalate dehydratase small subunit: leuD (PU634_00865). Then: (2R,3S)-3-Isopropylmalate <=> 2-Isopropylmaleate + H2O (R04001, EC 4.2.1.33). Catalysed by 3-isopropylmalate/(R)-2-methylmalate dehydratase large subunit: leuC; 3-isopropylmalate/(R)-2-methylmalate dehydratase small subunit: leuD.
Step 3: (2R,3S)-3-Isopropylmalate => 4-Methyl-2-oxopentanoate. (2R,3S)-3-Isopropylmalate + NAD+ <=> (2S)-2-Isopropyl-3-oxosuccinate + NADH + H+ (R04426, EC 1.1.1.85). Catalysed by 3-isopropylmalate dehydrogenase: leuB (PU634_00875). Then: 4-Methyl-2-oxopentanoate + CO2 <=> (2S)-2-Isopropyl-3-oxosuccinate (R01652). Non-enzymatic.

dTDP-L-Rha biosynthesis, Glc-1P => dTDP-L-Rha (module M00793, complete in this genome):
Step 1: D-Glucose 1-phosphate <=> dTDP-glucose. dTTP + D-Glucose 1-phosphate <=> Diphosphate + dTDP-glucose (R02328, EC 2.7.7.24). Catalysed by glucose-1-phosphate thymidylyltransferase: rfbA (PU634_08810).
Step 2: dTDP-glucose <=> dTDP-4-oxo-6-deoxy-D-glucose. dTDP-glucose <=> dTDP-4-oxo-6-deoxy-D-glucose + H2O (R06513, EC 4.2.1.46). Catalysed by dTDP-glucose 4,6-dehydratase: rfbB (PU634_08800).
Step 3: dTDP-4-oxo-6-deoxy-D-glucose <=> dTDP-4-dehydro-beta-L-rhamnose (R06514, EC 5.1.3.13). Catalysed by dTDP-4-dehydrorhamnose 3,5-epimerase: rfbC (PU634_08815).
Step 4: dTDP-4-dehydro-beta-L-rhamnose <=> dTDP-L-rhamnose. dTDP-L-rhamnose + NADP+ <=> dTDP-4-dehydro-beta-L-rhamnose + NADPH + H+ (R02777, EC 1.1.1.133). Catalysed by dTDP-4-dehydrorhamnose reductase: rfbD (PU634_08805).

Cysteine biosynthesis, serine => cysteine (module M00021, complete in this genome):
Step 1: L-Serine <=> O-Acetyl-L-serine. L-Serine + Acetyl-CoA <=> O-Acetyl-L-serine + CoA (R00586, EC 2.3.1.30). Catalysed by serine O-acetyltransferase: cysE (PU634_14680).
Step 2: O-Acetyl-L-serine + Hydrogen sulfide <=> L-Cysteine. O-Acetyl-L-serine + Hydrogen sulfide <=> L-Cysteine + Acetate (R00897, EC 2.5.1.47). Catalysed by cysteine synthase: cysK (PU634_03035), PU634_09335.

C5 isoprenoid biosynthesis, non-mevalonate pathway (module M00096, partly present):
Step 1: D-Glyceraldehyde 3-phosphate + Pyruvate <=> 1-Deoxy-D-xylulose 5-phosphate. Pyruvate + D-Glyceraldehyde 3-phosphate <=> 1-Deoxy-D-xylulose 5-phosphate + CO2 (R05636, EC 2.2.1.7). Catalysed by 1-deoxy-D-xylulose-5-phosphate synthase: dxs (PU634_11675).
Step 2: 1-Deoxy-D-xylulose 5-phosphate <=> 2-C-Methyl-D-erythritol 4-phosphate. 2-C-Methyl-D-erythritol 4-phosphate + NADP+ <=> 1-Deoxy-D-xylulose 5-phosphate + NADPH + H+ (R05688, EC 1.1.1.267). Catalysed by 1-deoxy-D-xylulose-5-phosphate reductoisomerase: ispC (PU634_10160).
Step 3: 2-C-Methyl-D-erythritol 4-phosphate <=> 4-(Cytidine 5'-diphospho)-2-C-methyl-D-erythritol. 2-C-Methyl-D-erythritol 4-phosphate + CTP <=> 4-(Cytidine 5'-diphospho)-2-C-methyl-D-erythritol + Diphosphate (R05633, EC 2.7.7.60). Catalysed by 2-C-methyl-D-erythritol 4-phosphate cytidylyltransferase: ispD (PU634_01795).
Step 4: 4-(Cytidine 5'-diphospho)-2-C-methyl-D-erythritol <=> 2-Phospho-4-(cytidine 5'-diphospho)-2-C-methyl-D-erythritol. 4-(Cytidine 5'-diphospho)-2-C-methyl-D-erythritol + ATP <=> 2-Phospho-4-(cytidine 5'-diphospho)-2-C-methyl-D-erythritol + ADP (R05634, EC 2.7.1.148). Catalysed by 4-diphosphocytidyl-2-C-methyl-D-erythritol kinase: ispE (PU634_11305).
Step 5: 2-Phospho-4-(cytidine 5'-diphospho)-2-C-methyl-D-erythritol <=> 2-C-Methyl-D-erythritol 2,4-cyclodiphosphate. 2-Phospho-4-(cytidine 5'-diphospho)-2-C-methyl-D-erythritol <=> 2-C-Methyl-D-erythritol 2,4-cyclodiphosphate + CMP (R05637, EC 4.6.1.12). Catalysed by 2-C-methyl-D-erythritol 2,4-cyclodiphosphate synthase: ispF (PU634_01800).
Step 6: 2-C-Methyl-D-erythritol 2,4-cyclodiphosphate <=> 1-Hydroxy-2-methyl-2-butenyl 4-diphosphate. 2-C-Methyl-D-erythritol 2,4-cyclodiphosphate + 2 Reduced ferredoxin <=> 1-Hydroxy-2-methyl-2-butenyl 4-diphosphate + H2O + 2 Oxidized ferredoxin (R08689, EC 1.17.7.1). Catalysed by (E)-4-hydroxy-3-methylbut-2-enyl-diphosphate synthase: ispG (PU634_10935). Alternatively: 1-Hydroxy-2-methyl-2-butenyl 4-diphosphate + H2O + Oxidized flavodoxin <=> 2-C-Methyl-D-erythritol 2,4-cyclodiphosphate + Reduced flavodoxin (R10859, EC 1.17.7.3). Catalysed by (E)-4-hydroxy-3-methylbut-2-enyl-diphosphate synthase: ispG.
Step 7: 1-Hydroxy-2-methyl-2-butenyl 4-diphosphate <=> Isopentenyl diphosphate. 1-Hydroxy-2-methyl-2-butenyl 4-diphosphate + 2 Reduced ferredoxin + 2 H+ <=> Isopentenyl diphosphate + 2 Oxidized ferredoxin + H2O (R05884, EC 1.17.7.4). Catalysed by 4-hydroxy-3-methylbut-2-en-1-yl diphosphate reductase: ispH (PU634_13150).
Step 8: Isopentenyl diphosphate <=> Dimethylallyl diphosphate. Reaction R01123. No gene is listed for this step.

Photorespiration (module M00532, partly present):
Step 1: D-Ribulose 1,5-bisphosphate <=> 2-Phosphoglycolate + 3-Phospho-D-glycerate. Reaction R03140. No gene is listed for this step.
Step 2: 2-Phosphoglycolate <=> Glycolate. 2-Phosphoglycolate + H2O <=> Glycolate + Orthophosphate (R01334, EC 3.1.3.18). Catalysed by phosphoglycolate phosphatase: PU634_02050, PU634_07690.
Step 3: Glycolate + Oxygen <=> Glyoxylate + Hydrogen peroxide (R00475, EC 1.1.3.15). Catalysed by glycolate dehydrogenase FAD-linked subunit: PU634_15685; glycolate dehydrogenase FAD-binding subunit: glcE (PU634_15690); glycolate dehydrogenase iron-sulfur subunit: glcF (PU634_15695).
Step 4: Hydrogen peroxide <=> Oxygen. 2 Hydrogen peroxide <=> Oxygen + 2 H2O (R00009, EC 1.11.1.6). Catalysed by catalase: PU634_16875.
Step 5: From the product of step 3: Glyoxylate + L-Glutamate <=> 2-Oxoglutarate + Glycine. Glycine + 2-Oxoglutarate <=> Glyoxylate + L-Glutamate (R00372, EC 2.6.1.44, 2.6.1.-). Catalysed by alanine-glyoxylate transaminase / serine-glyoxylate transaminase / serine-pyruvate transaminase: PU634_05450; 2-aminoadipate transaminase: PU634_13390.
  Alternative to step 5: Glyoxylate => Glycine. L-Alanine + Glyoxylate <=> Pyruvate + Glycine (R00369, EC 2.6.1.44, 2.6.1.-). Catalysed by alanine-glyoxylate transaminase / serine-glyoxylate transaminase / serine-pyruvate transaminase: PU634_05450; 2-aminoadipate transaminase: PU634_13390.
Step 6: Glycine <=> L-Serine. 5,10-Methylenetetrahydrofolate + Glycine + H2O <=> Tetrahydrofolate + L-Serine (R00945, EC 2.1.2.1). Catalysed by glycine hydroxymethyltransferase: PU634_04760, PU634_11800.
Step 7: L-Serine + Glyoxylate <=> Hydroxypyruvate + Glycine (R00588, EC 2.6.1.45). Catalysed by alanine-glyoxylate transaminase / serine-glyoxylate transaminase / serine-pyruvate transaminase: PU634_05450.
Step 8: Hydroxypyruvate <=> D-Glycerate. D-Glycerate + NAD+ <=> Hydroxypyruvate + NADH + H+ (R01388, EC 1.1.1.29). Catalysed by glycerate dehydrogenase: PU634_12390.
Step 9: D-Glycerate <=> 3-Phospho-D-glycerate. Reaction R01514. No gene is listed for this step.
Step 10: From the product of step 7: Glycine <=> Ammonia. Glycine + Tetrahydrofolate + NAD+ <=> 5,10-Methylenetetrahydrofolate + Ammonia + CO2 + NADH + H+ (R01221, EC 1.4.1.27). Catalysed by glycine cleavage system P protein (glycine dehydrogenase): gcvP (PU634_09865); dihydrolipoyl dehydrogenase: lpdA (PU634_01585); glycine cleavage system T protein (aminomethyltransferase): gcvT (PU634_09875); glycine cleavage system H protein: gcvH (PU634_09870).

Lysine biosynthesis, DAP aminotransferase pathway, aspartate => lysine (module M00527, partly present):
Step 1: L-Aspartate <=> 4-Phospho-L-aspartate. Reaction R00480 (PU634_06030, lysC, thrA, metL), as in step 1 of module M00018.
Step 2: 4-Phospho-L-aspartate <=> L-Aspartate 4-semialdehyde. Reaction R02291 (asd), as in step 2 of module M00018.
Step 3: L-Aspartate 4-semialdehyde <=> (2S,4S)-4-Hydroxy-2,3,4,5-tetrahydrodipicolinate. L-Aspartate 4-semialdehyde + Pyruvate <=> (2S,4S)-4-Hydroxy-2,3,4,5-tetrahydrodipicolinate + H2O (R10147, EC 4.3.3.7). Catalysed by 4-hydroxy-tetrahydrodipicolinate synthase: PU634_04715, PU634_12115, dapA (PU634_13445).
Step 4: (2S,4S)-4-Hydroxy-2,3,4,5-tetrahydrodipicolinate <=> 2,3,4,5-Tetrahydrodipicolinate. 2,3,4,5-Tetrahydrodipicolinate + NAD+ + H2O <=> (2S,4S)-4-Hydroxy-2,3,4,5-tetrahydrodipicolinate + NADH + H+ (R04198, EC 1.17.1.8). Catalysed by 4-hydroxy-tetrahydrodipicolinate reductase: dapB (PU634_09435). Alternatively: 2,3,4,5-Tetrahydrodipicolinate + NADP+ + H2O <=> (2S,4S)-4-Hydroxy-2,3,4,5-tetrahydrodipicolinate + NADPH + H+ (R04199, EC 1.17.1.8). Catalysed by 4-hydroxy-tetrahydrodipicolinate reductase: dapB.
Step 5: 2,3,4,5-Tetrahydrodipicolinate <=> LL-2,6-Diaminoheptanedioate. Reaction R07613. No gene is listed for this step.
Step 6: LL-2,6-Diaminoheptanedioate <=> meso-2,6-Diaminoheptanedioate (R02735, EC 5.1.1.7). Catalysed by diaminopimelate epimerase: dapF (PU634_16085).
Step 7: meso-2,6-Diaminoheptanedioate <=> L-Lysine. meso-2,6-Diaminoheptanedioate <=> L-Lysine + CO2 (R00451, EC 4.1.1.20). Catalysed by diaminopimelate decarboxylase: PU634_12755, lysA (PU634_16080).

Ornithine-ammonia cycle (module M00978, partly present):
Step 1: Ammonia <=> L-Glutamine. ATP + L-Glutamate + Ammonia <=> ADP + Orthophosphate + L-Glutamine (R00253, EC 6.3.1.2). Catalysed by glutamine synthetase: PU634_00585, PU634_09175, PU634_09180, glnA (PU634_16285).
Step 2: L-Glutamine <=> Carbamoyl phosphate. 2 ATP + L-Glutamine + HCO3- + H2O <=> 2 ADP + Orthophosphate + L-Glutamate + Carbamoyl phosphate (R00575, EC 6.3.5.5). Catalysed by carbamoyl-phosphate synthase large subunit: carB (PU634_09425); carbamoyl-phosphate synthase small subunit: carA (PU634_09430).
Step 3: Carbamoyl phosphate <=> L-Citrulline. Carbamoyl phosphate + L-Ornithine <=> Orthophosphate + L-Citrulline (R01398, EC 2.1.3.3). Catalysed by ornithine carbamoyltransferase: PU634_17070.
Step 4: L-Citrulline <=> N-(L-Arginino)succinate. ATP + L-Citrulline + L-Aspartate <=> AMP + Diphosphate + N-(L-Arginino)succinate (R01954, EC 6.3.4.5). Catalysed by argininosuccinate synthase: PU634_17075.
Step 5: N-(L-Arginino)succinate <=> L-Arginine. N-(L-Arginino)succinate <=> Fumarate + L-Arginine (R01086, EC 4.3.2.1). Catalysed by argininosuccinate lyase: argH (PU634_17080).
Step 6: L-Arginine <=> CO2 + Ammonia. Reaction R13308. No gene is listed for this step.

Phenylalanine biosynthesis, chorismate => phenylpyruvate => phenylalanine (module M00024, partly present):
Step 1: Chorismate <=> Prephenate (R01715, EC 5.4.99.5). Catalysed by chorismate mutase / prephenate dehydrogenase: tyrA (PU634_03315).
Step 2: Prephenate <=> Phenylpyruvate. Reaction R01373. No gene is listed for this step.
Step 3: Phenylpyruvate <=> L-Phenylalanine. L-Phenylalanine + 2-Oxoglutarate <=> Phenylpyruvate + L-Glutamate (R00694, EC 2.6.1.57, 2.6.1.9). Catalysed by histidinol-phosphate aminotransferase: hisC; aromatic-amino-acid transaminase: PU634_07065.

C10-C20 isoprenoid biosynthesis, bacteria (module M00364, partly present):
Step 1: Dimethylallyl diphosphate + Isopentenyl diphosphate <=> Geranyl diphosphate. Dimethylallyl diphosphate + Isopentenyl diphosphate <=> Diphosphate + Geranyl diphosphate (R01658, EC 2.5.1.1). Catalysed by farnesyl diphosphate synthase: ispA (PU634_11670).
Step 2: Geranyl diphosphate + Isopentenyl diphosphate <=> trans,trans-Farnesyl diphosphate. Geranyl diphosphate + Isopentenyl diphosphate <=> Diphosphate + trans,trans-Farnesyl diphosphate (R02003, EC 2.5.1.10). Catalysed by farnesyl diphosphate synthase: ispA.
Step 3: trans,trans-Farnesyl diphosphate + Isopentenyl diphosphate <=> Geranylgeranyl diphosphate. Reaction R02061. No gene is listed for this step.

Further reactions:
  3-Oxo-OPC8-CoA <=> OPC6-CoA. OPC6-CoA + Acetyl-CoA <=> CoA + 3-Oxo-OPC8-CoA (R07891, EC 2.3.1.16). Catalysed by acetyl-CoA acyltransferase: fadI (PU634_08870), fadA (PU634_15520).
  3-Oxo-OPC6-CoA <=> OPC4-CoA. OPC4-CoA + Acetyl-CoA <=> CoA + 3-Oxo-OPC6-CoA (R07895, EC 2.3.1.16). Catalysed by acetyl-CoA acyltransferase: fadI, fadA.
  3-Oxo-OPC4-CoA <=> (+)-7-Isojasmonic acid CoA. (+)-7-Isojasmonic acid CoA + Acetyl-CoA <=> CoA + 3-Oxo-OPC4-CoA (R07899, EC 2.3.1.16). Catalysed by acetyl-CoA acyltransferase: fadI, fadA.
  Acetyl-CoA <=> Acetoacetyl-CoA. 2 Acetyl-CoA <=> CoA + Acetoacetyl-CoA (R00238, EC 2.3.1.16, 2.3.1.9). Catalysed by acetyl-CoA C-acetyltransferase: PU634_01725, PU634_06240; acetyl-CoA acyltransferase: fadI, fadA.
  trans-Anhydromevalonate 5-phosphate <=> Isopentenyl phosphate. trans-Anhydromevalonate 5-phosphate <=> Isopentenyl phosphate + CO2 (R12895, EC 4.1.1.126). Catalysed by flavin prenyltransferase: PU634_14255.
  (1R,6R)-6-Hydroxy-2-succinylcyclohexa-2,4-diene-1-carboxylate <=> 2-Succinylbenzoate. 2-Succinylbenzoate + H2O <=> (1R,6R)-6-Hydroxy-2-succinylcyclohexa-2,4-diene-1-carboxylate (R04031, EC 4.2.1.113). Catalysed by o-succinylbenzoate synthase: PU634_15360.
  1,4-Dihydroxy-2-naphthoyl-CoA <=> 1,4-Dihydroxy-2-naphthoate. 1,4-Dihydroxy-2-naphthoyl-CoA + H2O <=> 1,4-Dihydroxy-2-naphthoate + CoA (R07262, EC 3.1.2.28). Catalysed by 1,4-dihydroxy-2-naphthoyl-CoA hydrolase: PU634_10810.
  1,4-Dihydroxy-2-naphthoate + all-trans-Polyprenyl diphosphate <=> Demethylmenaquinol. all-trans-Polyprenyl diphosphate + 1,4-Dihydroxy-2-naphthoate <=> Demethylmenaquinol + Diphosphate + CO2 (R10757, EC 2.5.1.74). Catalysed by 1,4-dihydroxy-2-naphthoate polyprenyltransferase: menA (PU634_15355).
  Demethylmenaquinol <=> Menaquinol. Demethylmenaquinol + S-Adenosyl-L-methionine <=> Menaquinol + S-Adenosyl-L-homocysteine (R09736, EC 2.1.1.163). Catalysed by demethylmenaquinone methyltransferase / 2-methoxy-6-polyprenyl-1,4-benzoquinol methylase: ubiE.
  D-Fructose 6-phosphate <=> D-Mannose 6-phosphate. D-Mannose 6-phosphate <=> D-Fructose 6-phosphate (R00772, EC 5.3.1.8). Catalysed by mannose-1-phosphate guanylyltransferase / mannose-6-phosphate isomerase: PU634_08735.
  D-Mannose 6-phosphate <=> D-Mannose 1-phosphate (R01818, EC 5.4.2.8). Catalysed by phosphomannomutase: PU634_08780.
  D-Mannose 1-phosphate <=> GDP-mannose. GTP + D-Mannose 1-phosphate <=> Diphosphate + GDP-mannose (R00885, EC 2.7.7.13). Catalysed by mannose-1-phosphate guanylyltransferase / mannose-6-phosphate isomerase: PU634_08735.
  Anthraniloyl-CoA <=> 2-Methylquinolin-4-ol. Anthraniloyl-CoA + 2 Malonyl-CoA <=> 2-Methylquinolin-4-ol + 3 CO2 + 3 CoA (R12049, EC 2.3.1.-). Catalysed by acyl carrier protein: acpP (PU634_07650).
  Indoleglycerol phosphate <=> Indole. Indoleglycerol phosphate <=> Indole + D-Glyceraldehyde 3-phosphate (R02340, EC 4.2.1.20). Catalysed by tryptophan synthase alpha chain: trpA; tryptophan synthase beta chain: trpB.
  L-Methionine <=> S-Adenosyl-L-methionine. Orthophosphate + Diphosphate + S-Adenosyl-L-methionine <=> ATP + L-Methionine + H2O (R00177, EC 2.5.1.6). Catalysed by S-adenosylmethionine synthetase: metK (PU634_05410).
  Prephenate <=> L-Arogenate. Oxaloacetate + L-Arogenate <=> L-Aspartate + Prephenate (R01731, EC 2.6.1.57). Catalysed by aromatic-amino-acid transaminase: PU634_07065.
  L-Glutamate + L-Cysteine => gamma-L-Glutamyl-L-cysteine. ATP + L-Glutamate + L-Cysteine <=> ADP + Orthophosphate + gamma-L-Glutamyl-L-cysteine (R00894, EC 6.3.2.2). Catalysed by glutamate---cysteine ligase: gshA (PU634_13055).
  trans,trans-Farnesyl diphosphate <=> di-trans,poly-cis-Undecaprenyl diphosphate. trans,trans-Farnesyl diphosphate + 8 Isopentenyl diphosphate <=> di-trans,poly-cis-Undecaprenyl diphosphate + 8 Diphosphate (R06447, EC 2.5.1.31). Catalysed by undecaprenyl diphosphate synthase: uppS (PU634_10170).
  trans,trans-Farnesyl diphosphate <=> all-trans-Octaprenyl diphosphate. trans,trans-Farnesyl diphosphate + 5 Isopentenyl diphosphate <=> all-trans-Octaprenyl diphosphate + 5 Diphosphate (R09248, EC 2.5.1.90). Catalysed by octaprenyl-diphosphate synthase: ispB (PU634_12450).
  Acyl-carrier protein + Malonyl-CoA <=> Malonyl-[acyl-carrier protein]. Malonyl-CoA + Acyl-carrier protein <=> CoA + Malonyl-[acyl-carrier protein] (R01626, EC 2.3.1.39). Catalysed by [acyl-carrier-protein] S-malonyltransferase: fabD (PU634_07660).
  Acetyl-CoA <=> Malonyl-CoA. ATP + Acetyl-CoA + HCO3- <=> ADP + Orthophosphate + Malonyl-CoA (R00742, EC 6.4.1.2). Catalysed by acetyl-CoA carboxylase, biotin carboxylase subunit: accC (PU634_11855); acetyl-CoA carboxylase carboxyl transferase subunit alpha: accA (PU634_10110); acetyl-CoA carboxylase carboxyl transferase subunit beta: accD (PU634_09010); acetyl-CoA carboxylase biotin carboxyl carrier protein: accB (PU634_11850).
  Acetaldehyde <=> Acetate. Acetaldehyde + NAD+ + H2O <=> Acetate + NADH + H+ (R00710, EC 1.2.1.3). Catalysed by aldehyde dehydrogenase (NAD+): PU634_04600, PU634_12310.
  Acetate <=> Acetyl-CoA. ATP + Acetate + CoA <=> AMP + Diphosphate + Acetyl-CoA (R00235, EC 6.2.1.1). Catalysed by acetyl-CoA synthetase: acs (PU634_11840).
  Propanoyl-CoA + Acetyl-CoA <=> 2-Methylacetoacetyl-CoA. Propanoyl-CoA + Acetyl-CoA <=> CoA + 2-Methylacetoacetyl-CoA (R00927, EC 2.3.1.16). Catalysed by acetyl-CoA acyltransferase: fadI, fadA.
  Acetaldehyde <=> Acetate. Acetaldehyde + NADP+ + H2O <=> Acetate + NADPH + H+ (R00711, EC 1.2.1.-). Catalysed by aldehyde dehydrogenase: PU634_05660.
  Malonyl-CoA <=> Dodecanoyl-[acyl-carrier protein]. Malonyl-CoA + Acetyl-CoA <=> Dodecanoyl-[acyl-carrier protein] (R11671). Catalysed by 3-oxoacyl-[acyl-carrier protein] reductase: PU634_00365, PU634_01755, fabG (PU634_07655), fabG (PU634_09780), fabG (PU634_12895); [acyl-carrier-protein] S-malonyltransferase: fabD.
  Oxaloacetate <=> Phosphoenolpyruvate. ATP + Oxaloacetate <=> ADP + Phosphoenolpyruvate + CO2 (R00341, EC 4.1.1.49). Catalysed by phosphoenolpyruvate carboxykinase (ATP): pckA (PU634_16975).
  Pyruvate <=> Phosphoenolpyruvate. ATP + Pyruvate + H2O <=> AMP + Phosphoenolpyruvate + Orthophosphate (R00199, EC 2.7.9.2). Catalysed by pyruvate, water dikinase: ppsA (PU634_09235).
  Pyruvate <=> Phosphoenolpyruvate. ATP + Pyruvate <=> ADP + Phosphoenolpyruvate (R00200, EC 2.7.1.40). Catalysed by pyruvate kinase: pyk (PU634_06530).
  Pyruvate <=> Acetyl-CoA. Pyruvate + CoA + NAD+ <=> Acetyl-CoA + CO2 + NADH + H+ (R00209, EC 1.2.1.104). Catalysed by pyruvate dehydrogenase E1 component: aceE (PU634_01575); dihydrolipoyl dehydrogenase: lpdA; pyruvate dehydrogenase E2 component (dihydrolipoyllysine-residue acetyltransferase): aceF (PU634_01580).
  4-Coumarate <=> 4-Hydroxystyrene. 4-Coumarate <=> 4-Hydroxystyrene + CO2 (R02952, EC 4.1.1.102). Catalysed by flavin prenyltransferase: PU634_14255.
  Sinapyl alcohol <=> Syringyl lignin (R03919, EC 1.11.1.21). Catalysed by catalase-peroxidase: katG (PU634_15925).
  L-Tyrosine <=> 3-(4-Hydroxyphenyl)pyruvate. L-Tyrosine + 2-Oxoglutarate <=> 3-(4-Hydroxyphenyl)pyruvate + L-Glutamate (R00734, EC 2.6.1.57, 2.6.1.9). Catalysed by histidinol-phosphate aminotransferase: hisC; aromatic-amino-acid transaminase: PU634_07065.
  Coniferyl alcohol <=> Guaiacyl lignin (R02596, EC 1.11.1.21). Catalysed by catalase-peroxidase: katG.
  4-Coumaryl alcohol <=> p-Hydroxyphenyl lignin (R04007, EC 1.11.1.21). Catalysed by catalase-peroxidase: katG.
  Dimethylallyl diphosphate <=> tRNA containing 6-isopentenyladenosine. Dimethylallyl diphosphate + tRNA adenine <=> Diphosphate + tRNA containing 6-isopentenyladenosine (R01122, EC 2.5.1.75). Catalysed by tRNA dimethylallyltransferase: miaA (PU634_12480).
  Dimethylallyl diphosphate <=> 1-Hydroxy-2-methyl-2-butenyl 4-diphosphate. Dimethylallyl diphosphate + 2 Oxidized ferredoxin + H2O <=> 1-Hydroxy-2-methyl-2-butenyl 4-diphosphate + 2 Reduced ferredoxin + 2 H+ (R08210, EC 1.17.7.4). Catalysed by 4-hydroxy-3-methylbut-2-en-1-yl diphosphate reductase: ispH.
  Menaquinone <=> Menaquinol. Menaquinone + H+ + NADH <=> Menaquinol + NAD+ (R02964, EC 1.6.5.2). Catalysed by NAD(P)H dehydrogenase (quinone): PU634_07855; NAD(P)H dehydrogenase (quinone): wrbA (PU634_02290).
  Phylloquinol <=> Phylloquinone. Phylloquinone + NADH + H+ <=> Phylloquinol + NAD+ (R03816, EC 1.6.5.2). Catalysed by NAD(P)H dehydrogenase (quinone): PU634_07855; NAD(P)H dehydrogenase (quinone): wrbA.
  L-Valine <=> 3-Methyl-2-oxobutanoic acid. L-Valine + Pyruvate <=> 3-Methyl-2-oxobutanoic acid + L-Alanine (R01215, EC 2.6.1.66). Catalysed by valine--pyruvate aminotransferase: PU634_15560; alanine-synthesizing transaminase: PU634_10875.
  2-Oxoglutarate <=> Succinyl-CoA. 2-Oxoglutarate + CoA + NAD+ <=> Succinyl-CoA + CO2 + NADH + H+ (R08549, EC 1.2.1.105). Catalysed by 2-oxoglutarate dehydrogenase E1 component: sucA (PU634_08345); dihydrolipoyl dehydrogenase: lpdA; 2-oxoglutarate dehydrogenase E2 component (dihydrolipoamide succinyltransferase): odhB (PU634_08340).
  L-Glutamate <=> 2-Oxoglutarate. 2 L-Glutamate + NADP+ <=> L-Glutamine + 2-Oxoglutarate + NADPH + H+ (R00114, EC 1.4.1.13). Catalysed by glutamate synthase (NADPH) large chain: gltB (PU634_14115); glutamate synthase (NADPH) small chain: PU634_14120.
  L-Glutamate <=> L-Glutamyl 5-phosphate. ATP + L-Glutamate <=> ADP + L-Glutamyl 5-phosphate (R00239, EC 2.7.2.11). Catalysed by glutamate 5-kinase: proB (PU634_11530).
  L-Glutamate <=> N-Acetyl-L-glutamate. Acetyl-CoA + L-Glutamate <=> CoA + N-Acetyl-L-glutamate (R00259, EC 2.3.1.1). Catalysed by amino-acid N-acetyltransferase: argA (PU634_09120).
  N-Acetyl-L-glutamate <=> N-Acetyl-L-glutamate 5-phosphate. ATP + N-Acetyl-L-glutamate <=> ADP + N-Acetyl-L-glutamate 5-phosphate (R02649, EC 2.7.2.8). Catalysed by acetylglutamate kinase: argB (PU634_17065).
  L-Glutamate + L-Aspartate 4-semialdehyde <=> 2-Oxoglutarate + L-2,4-Diaminobutanoate (R06977, EC 2.6.1.76). Catalysed by diaminobutyrate-2-oxoglutarate transaminase: ectB (PU634_06020).
  Uroporphyrinogen I <=> Coproporphyrinogen I. Uroporphyrinogen I <=> Coproporphyrinogen I + 4 CO2 (R04972, EC 4.1.1.37). Catalysed by uroporphyrinogen decarboxylase: hemE.
  Heme <=> Heme O. Heme + H2O + trans,trans-Farnesyl diphosphate <=> Heme O + Diphosphate (R07411, EC 2.5.1.141). Catalysed by heme o synthase: cyoE (PU634_14710), cyoE (PU634_16810).
  Heme O <=> Heme A. Heme O + H2O + 2 Acceptor <=> Heme A + 2 Reduced acceptor (R07412, EC 1.17.99.9). Catalysed by heme a synthase: PU634_14715.
  Heme <=> Biliverdin-IX-delta. Heme + 3 Reduced acceptor + 3 Oxygen <=> Biliverdin-IX-delta + CO + Fe2+ + 3 Acceptor + 3 H2O (R11816, EC 1.14.99.58). Catalysed by heme oxygenase (biliverdin-IX-beta and delta-forming): hutZ (PU634_02685).
  3-Phospho-D-glycerate <=> 3-Phospho-D-glyceroyl phosphate. ATP + 3-Phospho-D-glycerate <=> ADP + 3-Phospho-D-glyceroyl phosphate (R01512, EC 2.7.2.3). Catalysed by phosphoglycerate kinase: PU634_10670.
  3-Phospho-D-glycerate <=> 3-Phosphonooxypyruvate. 3-Phospho-D-glycerate + NAD+ <=> 3-Phosphonooxypyruvate + NADH + H+ (R01513, EC 1.1.1.95). Catalysed by D-3-phosphoglycerate dehydrogenase / 2-oxoglutarate reductase: serA (PU634_03995).
  L-Serine <=> Pyruvate. L-Serine <=> Pyruvate + Ammonia (R00220, EC 4.3.1.17, 4.3.1.19). Catalysed by L-serine dehydratase: PU634_07920; threonine dehydratase: ilvA (PU634_16030).
  L-Serine <=> O-Phospho-L-serine. O-Phospho-L-serine + H2O <=> L-Serine + Orthophosphate (R00582, EC 3.1.3.3). Catalysed by phosphoserine phosphatase: serB (PU634_12850).
  O-Phospho-L-serine <=> 3-Phosphonooxypyruvate. O-Phospho-L-serine + 2-Oxoglutarate <=> 3-Phosphonooxypyruvate + L-Glutamate (R04173, EC 2.6.1.52). Catalysed by phosphoserine aminotransferase: serC (PU634_06185).
  L-Cystathionine <=> L-Homocysteine. L-Cystathionine + H2O <=> L-Homocysteine + Ammonia + Pyruvate (R01286, EC 4.4.1.13). Catalysed by cysteine-S-conjugate beta-lyase: PU634_06345.
  L-Homocysteine <=> L-Methionine. 5-Methyltetrahydrofolate + L-Homocysteine <=> Tetrahydrofolate + L-Methionine (R00946, EC 2.1.1.13). Catalysed by 5-methyltetrahydrofolate--homocysteine methyltransferase: metH (PU634_13990).
  2-(2'-Methylthio)ethylmalic acid <=> 3-(2'-Methylthio)ethylmalic acid (R08620, EC 4.2.1.170). Catalysed by 3-isopropylmalate/(R)-2-methylmalate dehydratase large subunit: leuC.
  2-Oxo-5-methylthiopentanoic acid <=> Homomethionine. 2-Oxo-5-methylthiopentanoic acid + L-Amino acid <=> Homomethionine + 2-Oxo acid (R08622, EC 2.6.1.-). Catalysed by branched-chain amino acid aminotransferase: PU634_16020.
